One subsystem of Model Exported from COBRA Toolbox (emilpaulitz/PCM), a genome-scale metabolic model of an organism or community that the file does not name: 4 reactions and 4 genes.

- Adenosine 5-triphosphate + H+, proton + Selenate + 0.413873 prot_Q43870 => Diphosphate, Pyrophosphate + Adenylyl selenate in the chloroplast. ATP:selenate adenylyltransferase (EC 2.7.7.4), encoded by At1g19920. Imported from aragem model, gpr from Uniprot
- Adenosine 5-triphosphate + H+, proton + Selenate + 0.39706 prot_Q9LIK9 => Diphosphate, Pyrophosphate + Adenylyl selenate in the chloroplast. ATP:selenate adenylyltransferase (EC 2.7.7.4), encoded by At3g22890. Imported from aragem model, gpr from Uniprot
- Adenosine 5-triphosphate + H+, proton + Selenate + 0.401466 prot_O23324 => Diphosphate, Pyrophosphate + Adenylyl selenate in the chloroplast. ATP:selenate adenylyltransferase (EC 2.7.7.4), encoded by At4g14680. Imported from aragem model, gpr from Uniprot
- Adenosine 5-triphosphate + H+, proton + Selenate + 0.402207 prot_Q9S7D8 => Diphosphate, Pyrophosphate + Adenylyl selenate in the chloroplast. ATP:selenate adenylyltransferase (EC 2.7.7.4), encoded by At5g43780. Imported from aragem model, gpr from Uniprot

Genes: At1g19920, At3g22890, At4g14680, At5g43780

Subsystem: MetaCyc:selenate reduction